Staphylococcus_intermedius_ATCC_27335 (opencobra/cobratoolbox): CoA synthesis
Organism: Staphylococcus intermedius
11 reactions and 9 genes.

- apoprotein + CoA => acyl carrier protein + H+ + adenosine 3,5-bismonophosphate(4-) in the cytosol. acyl-carrier protein synthase (EC 2.7.8.7), encoded by g.31991.CDS.1389 or g.31991.CDS.997.
- ATP + (R)-Pantothenate => D-4-Phosphopantothenate + ADP + H+ in the cytosol. Pantothenate Kinase (EC 2.7.1.33), encoded by g.31991.CDS.1418 or g.31991.CDS.1418.
- D-4-Phosphopantothenate + ATP + L-cysteine => N-((R)-4-Phosphopantothenoyl)-L-cysteine + AMP + H+ + Diphosphate in the cytosol. Phosphopantothenate-Cysteine Ligase (EC 6.3.2, 6.3.2.5), encoded by g.31991.CDS.1435.
- N-((R)-4-Phosphopantothenoyl)-L-cysteine + H+ => CO2 + Pantetheine 4-phosphate in the cytosol. Phosphopantothenoylcysteine Decarboxylase (EC 4.1.1.36), encoded by g.31991.CDS.1561 and g.31991.CDS.1435.
- ATP + H+ + Pantetheine 4-phosphate => Dephospho-CoA + Diphosphate in the cytosol. Phosphopantetheine Adenylyltransferase (Ec 2.7.7.3), encoded by g.31991.CDS.685.
- ATP + Dephospho-CoA => ADP + CoA + H+ in the cytosol. Dephospho Coenzyme A Kinase (EC 2.7.1.24), encoded by g.31991.CDS.1902.
- ATP + pantetheine <=> ADP + H+ + Pantetheine 4-phosphate in the cytosol. ATP:Pantothenate 4-Phosphotransferase, encoded by g.31991.CDS.1418.
- D-4-Phosphopantothenate + CTP + L-cysteine => N-((R)-4-Phosphopantothenoyl)-L-cysteine + CMP + H+ + Diphosphate in the cytosol. (R)-4-Phosphopantothenate:L-Cysteine Ligase Ec:6.3.2.5, encoded by g.31991.CDS.1435.
- 2-Dehydropantoate <=> 3-methyl-2-oxobutanoate + formaldehyde in the cytosol. 2 dehydropantoate formaldehyde lyase 3 methyl 2 oxobutanoate forming, encoded by g.31991.CDS.49.
- 3-methyl-2-oxobutanoate + H2O + 5,10-Methylenetetrahydrofolate => 2-Dehydropantoate + 5,6,7,8-Tetrahydrofolate in the cytosol. 3-methyl-2-oxobutanoate hydroxymethyltransferase (EC 2.1.2.11), encoded by g.31991.CDS.49.
- 2-Dehydropantoate + H+ + NADPH <=> NADP+ + (R)-Pantoate in the cytosol. 2 dehydropantoate 2 reductase, encoded by g.31991.CDS.1137 or g.31991.CDS.1137.